Valine, leucine, and isoleucine metabolism in Nesterenkonia massiliensis NP1
Subsystem of EMBL GEMs Nesterenkonia massiliensis NP1, a genome-scale metabolic model of Nesterenkonia massiliensis NP1. It holds 15 reactions and 10 genes.
The model file names no subsystems; reactions are grouped by the subsystem or pathway that their identifiers have in BiGG, VMH, KEGG or MetaCyc, so a group may be only a fragment of its pathway.

1. Acetolactate synthase (ACLS), EC 2.2.1.6
   H+ + 2 Pyruvate -> (S)-2-Acetolactate + CO2  (cytosol)
   Genes: WP_044492922.1 and WP_081652471.1

2. Ketol-acid reductoisomerase (2,3-dihydroxy-3-methylbutanoate) (KARA1), EC 1.1.1.86
   (R)-2,3-Dihydroxy-3-methylbutanoate + NADP+ <-> (S)-2-Acetolactate + H+ + NADPH  (cytosol)
   Genes: WP_044492920.1

3. Dihydroxy-acid dehydratase (2,3-dihydroxy-3-methylbutanoate) (DHAD1), EC 4.2.1.9
   (R)-2,3-Dihydroxy-3-methylbutanoate -> 3-Methyl-2-oxobutanoate + H2O  (cytosol)
   Genes: WP_081652472.1

4. 2-isopropylmalate synthase (IPPS), EC 2.3.3.13
   3-Methyl-2-oxobutanoate + Acetyl-CoA + H2O -> 3-Carboxy-3-hydroxy-4-methylpentanoate + CoA + H+  (cytosol)
   Genes: WP_044492756.1

5. 2-isopropylmalate hydratase (IPPMIb), EC 4.2.1.33
   2-Isopropylmaleate + H2O <-> 3-Carboxy-3-hydroxy-4-methylpentanoate  (cytosol)
   Genes: WP_044492894.1 and WP_044492896.1

6. Valine transaminase (VALTA), EC 2.6.1.6
   2-Oxoglutarate + L-Valine <-> 3-Methyl-2-oxobutanoate + L-Glutamate  (cytosol)
   Genes: WP_044492913.1

7. Isoleucine transaminase (ILETA), EC 2.6.1.42
   2-Oxoglutarate + L-Isoleucine <-> (S)-3-Methyl-2-oxopentanoate + L-Glutamate  (cytosol)
   Genes: WP_044492913.1

8. Leucine transaminase (LEUTA), EC 2.6.1.67
   2-Oxoglutarate + L-Leucine <-> 4-Methyl-2-oxopentanoate + L-Glutamate  (cytosol)
   Genes: WP_044492913.1

9. 3-isopropylmalate dehydrogenase (IPMD), EC 1.1.1.85
   3-Carboxy-2-hydroxy-4-methylpentanoate + NAD+ -> 3-Carboxy-4-methyl-2-oxopentanoate + H+ + NADH  (cytosol)
   Genes: WP_044493490.1

10. 2-Oxo-4-methyl-3-carboxypentanoate decarboxylation (OMCDC), EC 1.1.1.85
   3-Carboxy-4-methyl-2-oxopentanoate + H+ -> 4-Methyl-2-oxopentanoate + CO2  (cytosol)
   Genes: none (spontaneous)

11. 3-isopropylmalate dehydratase (IPPMIa), EC 4.2.1.33
   3-Carboxy-2-hydroxy-4-methylpentanoate <-> 2-Isopropylmaleate + H2O  (cytosol)
   Genes: WP_044492894.1 and WP_044492896.1

12. L-threonine deaminase (THRD_L), EC 4.3.1.19
   L-Threonine -> 2-Oxobutanoate + Ammonium  (cytosol)
   Genes: WP_044495972.1

13. 2-aceto-2-hydroxybutanoate synthase (ACHBS), EC 2.2.1.6
   2-Oxobutanoate + H+ + Pyruvate -> (S)-2-Aceto-2-hydroxybutanoate + CO2  (cytosol)

14. Ketol-acid reductoisomerase (2-Acetolactate) (KARA2), EC 1.1.1.86
   (S)-2-Aceto-2-hydroxybutanoate + H+ + NADPH <-> (R)-2,3-Dihydroxy-3-methylpentanoate + NADP+  (cytosol)
   Genes: WP_044492920.1

15. Dihydroxy-acid dehydratase (2,3-dihydroxy-3-methylpentanoate) (DHAD2), EC 4.2.1.9
   (R)-2,3-Dihydroxy-3-methylpentanoate -> (S)-3-Methyl-2-oxopentanoate + H2O  (cytosol)